Pathway: Thiamine metabolism - Chlamydia trachomatis L2b/Canada1
KEGG pathway ctlc00730
Organism: Chlamydia trachomatis L2b/Canada1 (Prokaryotes > Bacteria > Chlamydiota > Chlamydia)
Derived from the reference map by orthology, which does not show that the pathway is active here.
Class: Metabolism > Metabolism of cofactors and vitamins

## Reactions
Thiamin diphosphate => Thiamin triphosphate. Thiamin diphosphate + ADP <=> Thiamin triphosphate + AMP (R11319, EC 2.7.4.3). Catalysed by adenylate kinase: L2BCAN1_00131.
D-Glyceraldehyde 3-phosphate + Pyruvate => 1-Deoxy-D-xylulose 5-phosphate. Pyruvate + D-Glyceraldehyde 3-phosphate <=> 1-Deoxy-D-xylulose 5-phosphate + CO2 (R05636, EC 2.2.1.7). Catalysed by 1-deoxy-D-xylulose-5-phosphate synthase: L2BCAN1_00343.
[Enzyme]-cysteine + L-Cysteine => [Enzyme]-S-sulfanylcysteine. [Enzyme]-cysteine + L-Cysteine <=> [Enzyme]-S-sulfanylcysteine + L-Alanine (R07460, EC 2.8.1.7). Catalysed by cysteine desulfurase: L2BCAN1_00265, L2BCAN1_00763.
